ecModel_batch_curated (Yeast-Species-GEMs, ec_yHMPu5000034710_Kluyveromyces_dobzhanskii_GEM): Reactions with no subsystem (part 10 of 19)
Organism: an organism that the file does not name
3459 reactions and 605 genes.

1708. draw_prot_A0A0A8L7C0
   55.1591 prot_pool => prot_A0A0A8L7C0  (cytoplasm)
   Genes: A0A0A8L7C0_9SACH

1709. draw_prot_A0A0A8L7D0
   35.2194 prot_pool => prot_A0A0A8L7D0  (cytoplasm)
   Genes: A0A0A8L7D0_9SACH

1710. draw_prot_A0A0A8L7D3
   41.608 prot_pool => prot_A0A0A8L7D3  (cytoplasm)
   Genes: A0A0A8L7D3_9SACH

1711. draw_prot_A0A0A8L7F2
   37.1442 prot_pool => prot_A0A0A8L7F2  (cytoplasm)
   Genes: A0A0A8L7F2_9SACH

1712. draw_prot_A0A0A8L7J1
   62.0075 prot_pool => prot_A0A0A8L7J1  (cytoplasm)
   Genes: A0A0A8L7J1_9SACH

1713. draw_prot_A0A0A8L7K4
   175.96 prot_pool => prot_A0A0A8L7K4  (cytoplasm)
   Genes: A0A0A8L7K4_9SACH

1714. Probable phospholipid-transporting ATPase DNF3 (EC 3.6.3.1) (Aminophospholipid translocase) (APT) (Phospholipid translocase) (PLT) (No1)
   H2O [endoplasmic reticulum membrane] + ATP [endoplasmic reticulum membrane] + phospholipid [endoplasmic reticulum membrane] + 7.8468e-07 prot_A0A0A8L7K4 [cytoplasm] => H+ [endoplasmic reticulum membrane] + phosphate [endoplasmic reticulum membrane] + phospholipid [Golgi membrane] + ADP [endoplasmic reticulum membrane]
   Genes: A0A0A8L7K4_9SACH

1715. draw_prot_A0A0A8L7M1
   18.4209 prot_pool => prot_A0A0A8L7M1  (cytoplasm)
   Genes: A0A0A8L7M1_9SACH

1716. draw_prot_A0A0A8L7P2
   26.4529 prot_pool => prot_A0A0A8L7P2  (cytoplasm)
   Genes: A0A0A8L7P2_9SACH

1717. draw_prot_A0A0A8L7P7
   10.7765 prot_pool => prot_A0A0A8L7P7  (cytoplasm)
   Genes: A0A0A8L7P7_9SACH

1718. draw_prot_A0A0A8L7Q7
   33.5473 prot_pool => prot_A0A0A8L7Q7  (cytoplasm)
   Genes: A0A0A8L7Q7_9SACH

1719. draw_prot_A0A0A8L7S2
   23.059 prot_pool => prot_A0A0A8L7S2  (cytoplasm)
   Genes: A0A0A8L7S2_9SACH

1720. draw_prot_A0A0A8L7U9
   40.039 prot_pool => prot_A0A0A8L7U9  (cytoplasm)
   Genes: A0A0A8L7U9_9SACH

1721. draw_prot_A0A0A8L7X0
   25.7732 prot_pool => prot_A0A0A8L7X0  (cytoplasm)
   Genes: A0A0A8L7X0_9SACH

1722. draw_prot_A0A0A8L7X3
   60.0116 prot_pool => prot_A0A0A8L7X3  (cytoplasm)
   Genes: A0A0A8L7X3_9SACH

1723. draw_prot_A0A0A8L7Z4
   51.5706 prot_pool => prot_A0A0A8L7Z4  (cytoplasm)
   Genes: A0A0A8L7Z4_9SACH

1724. draw_prot_A0A0A8L823
   33.7793 prot_pool => prot_A0A0A8L823  (cytoplasm)
   Genes: A0A0A8L823_9SACH

1725. draw_prot_A0A0A8L826
   16.0926 prot_pool => prot_A0A0A8L826  (cytoplasm)
   Genes: A0A0A8L826_9SACH

1726. superoxide:superoxide oxidoreductase (No1)
   2 H+ + 2 superoxide + 2.7778e-09 prot_A0A0A8L826 => hydrogen peroxide + oxygen  (cytoplasm)
   Genes: A0A0A8L826_9SACH

1727. superoxide:superoxide oxidoreductase (reversible) (No1)
   hydrogen peroxide + oxygen + 2.7778e-09 prot_A0A0A8L826 => 2 H+ + 2 superoxide  (cytoplasm)
   Genes: A0A0A8L826_9SACH

1728. draw_prot_A0A0A8L838
   25.0461 prot_pool => prot_A0A0A8L838  (cytoplasm)
   Genes: A0A0A8L838_9SACH

1729. superoxide:superoxide oxidoreductase (No1)
   2 H+ [mitochondrion] + 2 superoxide [mitochondrion] + 2.7778e-09 prot_A0A0A8L838 [cytoplasm] => hydrogen peroxide [mitochondrion] + oxygen [mitochondrion]
   Genes: A0A0A8L838_9SACH

1730. superoxide:superoxide oxidoreductase (reversible) (No1)
   hydrogen peroxide [mitochondrion] + oxygen [mitochondrion] + 2.7778e-09 prot_A0A0A8L838 [cytoplasm] => 2 H+ [mitochondrion] + 2 superoxide [mitochondrion]
   Genes: A0A0A8L838_9SACH

1731. draw_prot_A0A0A8L845
   78.6364 prot_pool => prot_A0A0A8L845  (cytoplasm)
   Genes: A0A0A8L845_9SACH

1732. draw_prot_A0A0A8L890
   53.1337 prot_pool => prot_A0A0A8L890  (cytoplasm)
   Genes: A0A0A8L890_9SACH

1733. draw_prot_A0A0A8L8B4
   61.3141 prot_pool => prot_A0A0A8L8B4  (cytoplasm)
   Genes: A0A0A8L8B4_9SACH

1734. draw_prot_A0A0A8L8C1
   18.9107 prot_pool => prot_A0A0A8L8C1  (cytoplasm)
   Genes: A0A0A8L8C1_9SACH

1735. draw_prot_A0A0A8L8C8
   41.6033 prot_pool => prot_A0A0A8L8C8  (cytoplasm)
   Genes: A0A0A8L8C8_9SACH

1736. draw_prot_A0A0A8L8E0
   129.607 prot_pool => prot_A0A0A8L8E0  (cytoplasm)
   Genes: A0A0A8L8E0_9SACH

1737. draw_prot_A0A0A8L8F7
   34.1478 prot_pool => prot_A0A0A8L8F7  (cytoplasm)
   Genes: A0A0A8L8F7_9SACH

1738. draw_prot_A0A0A8L8G7
   36.4343 prot_pool => prot_A0A0A8L8G7  (cytoplasm)
   Genes: A0A0A8L8G7_9SACH

1739. draw_prot_A0A0A8L8H5
   55.1827 prot_pool => prot_A0A0A8L8H5  (cytoplasm)
   Genes: A0A0A8L8H5_9SACH

1740. draw_prot_A0A0A8L8H8
   43.5746 prot_pool => prot_A0A0A8L8H8  (cytoplasm)
   Genes: A0A0A8L8H8_9SACH

1741. draw_prot_A0A0A8L8N1
   41.4151 prot_pool => prot_A0A0A8L8N1  (cytoplasm)
   Genes: A0A0A8L8N1_9SACH

1742. draw_prot_A0A0A8L8Q0
   24.0392 prot_pool => prot_A0A0A8L8Q0  (cytoplasm)
   Genes: A0A0A8L8Q0_9SACH

1743. draw_prot_A0A0A8L8V8
   33.0339 prot_pool => prot_A0A0A8L8V8  (cytoplasm)
   Genes: A0A0A8L8V8_9SACH

1744. draw_prot_A0A0A8L8Z5
   128.669 prot_pool => prot_A0A0A8L8Z5  (cytoplasm)
   Genes: A0A0A8L8Z5_9SACH

1745. draw_prot_A0A0A8L904
   40.4784 prot_pool => prot_A0A0A8L904  (cytoplasm)
   Genes: A0A0A8L904_9SACH

1746. draw_prot_A0A0A8L986
   34.8781 prot_pool => prot_A0A0A8L986  (cytoplasm)
   Genes: A0A0A8L986_9SACH

1747. urate:oxygen oxidoreductase (No1)
   H2O + oxygen + urate + 1.5347e-05 prot_A0A0A8L986 => hydrogen peroxide + 5-hydroxyisourate  (cytoplasm)
   Genes: A0A0A8L986_9SACH

1748. 5-hydroxyisourate amidohydrolase (No1)
   H2O + 5-hydroxyisourate + 1.1574e-05 prot_A0A0A8LB07 => H+ + 5-hydroxy-2-oxo-4-ureido-2,5-dihydro-1H-imidazole-5-carboxylate  (cytoplasm)
   Genes: A0A0A8LB07_9SACH

1749. draw_prot_A0A0A8L9A5
   72.685 prot_pool => prot_A0A0A8L9A5  (cytoplasm)
   Genes: A0A0A8L9A5_9SACH

1750. draw_prot_A0A0A8L9A8
   24.4623 prot_pool => prot_A0A0A8L9A8  (cytoplasm)
   Genes: A0A0A8L9A8_9SACH

1751. bicarbonate formation (No1)
   CO2 + H2O + 1.382e-10 prot_A0A0A8L9A8 => bicarbonate + H+  (cytoplasm)
   Genes: A0A0A8L9A8_9SACH

1752. draw_prot_A0A0A8L9B0
   11.3502 prot_pool => prot_A0A0A8L9B0  (cytoplasm)
   Genes: A0A0A8L9B0_9SACH

1753. draw_prot_A0A0A8L9F2
   59.3919 prot_pool => prot_A0A0A8L9F2  (cytoplasm)
   Genes: A0A0A8L9F2_9SACH

1754. draw_prot_A0A0A8L9F7
   7.5047 prot_pool => prot_A0A0A8L9F7  (cytoplasm)
   Genes: A0A0A8L9F7_9SACH

1755. draw_prot_A0A0A8L9I5
   70.6695 prot_pool => prot_A0A0A8L9I5  (cytoplasm)
   Genes: A0A0A8L9I5_9SACH

1756. draw_prot_A0A0A8L9J5
   25.7385 prot_pool => prot_A0A0A8L9J5  (cytoplasm)
   Genes: A0A0A8L9J5_9SACH

1757. draw_prot_A0A0A8L9P6
   69.2703 prot_pool => prot_A0A0A8L9P6  (cytoplasm)
   Genes: A0A0A8L9P6_9SACH

1758. draw_prot_A0A0A8L9R6
   86.143 prot_pool => prot_A0A0A8L9R6  (cytoplasm)
   Genes: A0A0A8L9R6_9SACH

1759. draw_prot_A0A0A8L9R8
   15.3376 prot_pool => prot_A0A0A8L9R8  (cytoplasm)
   Genes: A0A0A8L9R8_9SACH

1760. draw_prot_A0A0A8L9S3
   53.2202 prot_pool => prot_A0A0A8L9S3  (cytoplasm)
   Genes: A0A0A8L9S3_9SACH

1761. draw_prot_A0A0A8L9S4
   48.138 prot_pool => prot_A0A0A8L9S4  (cytoplasm)
   Genes: A0A0A8L9S4_9SACH

1762. draw_prot_A0A0A8L9V8
   77.0186 prot_pool => prot_A0A0A8L9V8  (cytoplasm)
   Genes: A0A0A8L9V8_9SACH

1763. Tyramine:oxygen oxidoreductase(deaminating)(flavin-containing) (No1)
   H2O + oxygen + tyramine + 3.4722e-06 prot_A0A0A8L9V8 => ammonium + hydrogen peroxide + (4-hydroxyphenyl)acetaldehyde  (cytoplasm)
   Genes: A0A0A8L9V8_9SACH

1764. Phenethylamine:oxygen oxidoreductase (deaminating) (No1)
   H2O + oxygen + phenylethylamine + 6.9793e-06 prot_A0A0A8L9V8 => ammonium + hydrogen peroxide + phenylacetaldehyde  (cytoplasm)
   Genes: A0A0A8L9V8_9SACH

1765. phenylacetaldehyde transport
   phenylacetaldehyde [cytoplasm] => phenylacetaldehyde [extracellular]

1766. phenylacetaldehyde transport (reversible)
   phenylacetaldehyde [extracellular] => phenylacetaldehyde [cytoplasm]

1767. phenylacetaldehyde transport
   phenylacetaldehyde [cytoplasm] => phenylacetaldehyde [mitochondrion]

1768. phenylacetaldehyde transport (reversible)
   phenylacetaldehyde [mitochondrion] => phenylacetaldehyde [cytoplasm]

1769. primary-amine oxidase (No1)
   H2O + oxygen + trimethylenediamine + 0.00039683 prot_A0A0A8L9V8 => 3-aminopropanal + ammonium + hydrogen peroxide  (cytoplasm)
   Genes: A0A0A8L9V8_9SACH

1770. "4-(2-Aminoethyl)-1,2-benzenediol:oxygen oxidoreductase(deaminating)(flavin-containing)" (No1)
   H2O + oxygen + dopamine + 2.0576e-06 prot_A0A0A8L9V8 => ammonium + hydrogen peroxide + 3,4-dihydroxyphenylacetaldehyde  (cytoplasm)
   Genes: A0A0A8L9V8_9SACH

1771. methylamine:oxygen oxidoreductase (deaminating) (copper-containing) (No1)
   H2O + oxygen + methylamine + 4.9603e-05 prot_A0A0A8L9V8 => ammonium + formaldehyde + hydrogen peroxide  (cytoplasm)
   Genes: A0A0A8L9V8_9SACH

1772. draw_prot_A0A0A8L9Z9
   38.2295 prot_pool => prot_A0A0A8L9Z9  (cytoplasm)
   Genes: A0A0A8L9Z9_9SACH

1773. draw_prot_A0A0A8LA09
   34.5785 prot_pool => prot_A0A0A8LA09  (cytoplasm)
   Genes: A0A0A8LA09_9SACH

1774. draw_prot_A0A0A8LA23
   74.4714 prot_pool => prot_A0A0A8LA23  (cytoplasm)
   Genes: A0A0A8LA23_9SACH

1775. draw_prot_A0A0A8LA34
   104.333 prot_pool => prot_A0A0A8LA34  (cytoplasm)
   Genes: A0A0A8LA34_9SACH

1776. Manganese-transporting ATPase 1 (EC 3.6.3.-) (No2)
   pmet_r_4181 [cytoplasm] + 3.9683e-06 prot_A0A0A8LA34 [cytoplasm] => ADP [cytoplasm] + H+ [cytoplasm] + phosphate [cytoplasm] + Mn(2+) [endoplasmic reticulum]
   Genes: A0A0A8LA34_9SACH

1777. Manganese-transporting ATPase 1 (EC 3.6.3.-) (reversible) (arm)
   ADP [cytoplasm] + H+ [cytoplasm] + phosphate [cytoplasm] + Mn(2+) [endoplasmic reticulum] => pmet_r_4181_REV [cytoplasm]
   Genes: A0A0A8LAF0_9SACH or A0A0A8LA34_9SACH

1778. Manganese-transporting ATPase 1 (EC 3.6.3.-) (reversible) (No1)
   2.8842e-07 prot_A0A0A8LAF0 + pmet_r_4181_REV => ATP + H2O + Mn(2+)  (cytoplasm)
   Genes: A0A0A8LAF0_9SACH

1779. Mn(2+) transport (reversible)
   H+ [cytoplasm] + Mn(2+) [cytoplasm] => H+ [extracellular] + Mn(2+) [extracellular]
   Genes: A0A0A8L199_9SACH or A0A0A8L8A9_9SACH or A0A0A8L0R6_9SACH or A0A0A8L147_9SACH or A0A0A8L0D3_9SACH
   Note: NOTES:added for BiomassUpdate (PR #174)

1780. Mn(2+) transport
   H+ [extracellular] + Mn(2+) [extracellular] => H+ [cytoplasm] + Mn(2+) [cytoplasm]
   Genes: A0A0A8L199_9SACH or A0A0A8L8A9_9SACH or A0A0A8L0R6_9SACH or A0A0A8L147_9SACH or A0A0A8L0D3_9SACH
   Note: NOTES:added for BiomassUpdate (PR #174)

1781. Manganese-transporting ATPase 1 (EC 3.6.3.-) (arm)
   ATP + H2O + Mn(2+) => pmet_r_4181  (cytoplasm)
   Genes: A0A0A8LAF0_9SACH or A0A0A8LA34_9SACH

1782. Manganese-transporting ATPase 1 (EC 3.6.3.-) (No1)
   pmet_r_4181 [cytoplasm] + 7.8468e-07 prot_A0A0A8LAF0 [cytoplasm] => ADP [cytoplasm] + H+ [cytoplasm] + phosphate [cytoplasm] + Mn(2+) [endoplasmic reticulum]
   Genes: A0A0A8LAF0_9SACH

1783. Manganese-transporting ATPase 1 (EC 3.6.3.-) (reversible) (No2)
   8.1699e-06 prot_A0A0A8LA34 + pmet_r_4181_REV => ATP + H2O + Mn(2+)  (cytoplasm)
   Genes: A0A0A8LA34_9SACH

1784. draw_prot_A0A0A8LA40
   62.3717 prot_pool => prot_A0A0A8LA40  (cytoplasm)
   Genes: A0A0A8LA40_9SACH

1785. draw_prot_A0A0A8LA63
   53.9862 prot_pool => prot_A0A0A8LA63  (cytoplasm)
   Genes: A0A0A8LA63_9SACH

1786. draw_prot_A0A0A8LA70
   38.7798 prot_pool => prot_A0A0A8LA70  (cytoplasm)
   Genes: A0A0A8LA70_9SACH

1787. draw_prot_A0A0A8LA81
   30.0115 prot_pool => prot_A0A0A8LA81  (cytoplasm)
   Genes: A0A0A8LA81_9SACH

1788. draw_prot_A0A0A8LA83
   103.315 prot_pool => prot_A0A0A8LA83  (cytoplasm)
   Genes: A0A0A8LA83_9SACH

1789. draw_prot_A0A0A8LA89
   40.9611 prot_pool => prot_A0A0A8LA89  (cytoplasm)
   Genes: A0A0A8LA89_9SACH

1790. draw_prot_A0A0A8LA92
   31.7512 prot_pool => prot_A0A0A8LA92  (cytoplasm)
   Genes: A0A0A8LA92_9SACH

1791. draw_prot_A0A0A8LAB3
   38.7333 prot_pool => prot_A0A0A8LAB3  (cytoplasm)
   Genes: A0A0A8LAB3_9SACH

1792. draw_prot_A0A0A8LAB5
   29.1358 prot_pool => prot_A0A0A8LAB5  (cytoplasm)
   Genes: A0A0A8LAB5_9SACH

1793. draw_prot_A0A0A8LAC7
   37.0102 prot_pool => prot_A0A0A8LAC7  (cytoplasm)
   Genes: A0A0A8LAC7_9SACH

1794. draw_prot_A0A0A8LAE2
   45.6033 prot_pool => prot_A0A0A8LAE2  (cytoplasm)
   Genes: A0A0A8LAE2_9SACH

1795. draw_prot_A0A0A8LAE4
   20.4017 prot_pool => prot_A0A0A8LAE4  (cytoplasm)
   Genes: A0A0A8LAE4_9SACH

1796. draw_prot_A0A0A8LAF0
   137.256 prot_pool => prot_A0A0A8LAF0  (cytoplasm)
   Genes: A0A0A8LAF0_9SACH

1797. draw_prot_A0A0A8LAG7
   69.8666 prot_pool => prot_A0A0A8LAG7  (cytoplasm)
   Genes: A0A0A8LAG7_9SACH

1798. draw_prot_A0A0A8LAH3
   16.7379 prot_pool => prot_A0A0A8LAH3  (cytoplasm)
   Genes: A0A0A8LAH3_9SACH

1799. draw_prot_A0A0A8LAL4
   34.3129 prot_pool => prot_A0A0A8LAL4  (cytoplasm)
   Genes: A0A0A8LAL4_9SACH

1800. draw_prot_A0A0A8LAN3
   45.5997 prot_pool => prot_A0A0A8LAN3  (cytoplasm)
   Genes: A0A0A8LAN3_9SACH

1801. draw_prot_A0A0A8LAN5
   50.6083 prot_pool => prot_A0A0A8LAN5  (cytoplasm)
   Genes: A0A0A8LAN5_9SACH

1802. draw_prot_A0A0A8LAQ8
   50.355 prot_pool => prot_A0A0A8LAQ8  (cytoplasm)
   Genes: A0A0A8LAQ8_9SACH

1803. draw_prot_A0A0A8LAT4
   54.3965 prot_pool => prot_A0A0A8LAT4  (cytoplasm)
   Genes: A0A0A8LAT4_9SACH

1804. draw_prot_A0A0A8LAV8
   50.2157 prot_pool => prot_A0A0A8LAV8  (cytoplasm)
   Genes: A0A0A8LAV8_9SACH

1805. draw_prot_A0A0A8LAW8
   107.105 prot_pool => prot_A0A0A8LAW8  (cytoplasm)
   Genes: A0A0A8LAW8_9SACH

1806. draw_prot_A0A0A8LAY8
   118.268 prot_pool => prot_A0A0A8LAY8  (cytoplasm)
   Genes: A0A0A8LAY8_9SACH

1807. draw_prot_A0A0A8LAZ0
   41.3701 prot_pool => prot_A0A0A8LAZ0  (cytoplasm)
   Genes: A0A0A8LAZ0_9SACH

1808. draw_prot_A0A0A8LAZ4
   45.8525 prot_pool => prot_A0A0A8LAZ4  (cytoplasm)
   Genes: A0A0A8LAZ4_9SACH

1809. draw_prot_A0A0A8LAZ9
   52.2937 prot_pool => prot_A0A0A8LAZ9  (cytoplasm)
   Genes: A0A0A8LAZ9_9SACH

1810. draw_prot_A0A0A8LB07
   17.0579 prot_pool => prot_A0A0A8LB07  (cytoplasm)
   Genes: A0A0A8LB07_9SACH

1811. draw_prot_A0A0A8LB11
   21.943 prot_pool => prot_A0A0A8LB11  (cytoplasm)
   Genes: A0A0A8LB11_9SACH

1812. draw_prot_A0A0A8LB21
   32.4401 prot_pool => prot_A0A0A8LB21  (cytoplasm)
   Genes: A0A0A8LB21_9SACH

1813. draw_prot_A0A0A8LB49
   148.779 prot_pool => prot_A0A0A8LB49  (cytoplasm)
   Genes: A0A0A8LB49_9SACH

1814. draw_prot_A0A0A8LB58
   106.644 prot_pool => prot_A0A0A8LB58  (cytoplasm)
   Genes: A0A0A8LB58_9SACH

1815. draw_prot_A0A0A8LB63
   33.292 prot_pool => prot_A0A0A8LB63  (cytoplasm)
   Genes: A0A0A8LB63_9SACH

1816. Cytochrome c apocytochrome-c-lyase (No1)
   pmet_r_4152 [mitochondrion] + 4.1459e-08 prot_A0A0A8LB63 [cytoplasm] => ferroheme b [mitochondrion] + Apocytochrome c [mitochondrion]
   Genes: A0A0A8LB63_9SACH

1817. Cytochrome c apocytochrome-c-lyase (reversible) (arm)
   ferroheme b + Apocytochrome c => pmet_r_4152_REV  (mitochondrion)
   Genes: A0A0A8LB63_9SACH or A0A0A8LDM2_9SACH

1818. Cytochrome c apocytochrome-c-lyase (reversible) (No1)
   4.1459e-08 prot_A0A0A8LB63 [cytoplasm] + pmet_r_4152_REV [mitochondrion] => Cytochrome c [mitochondrion]
   Genes: A0A0A8LB63_9SACH

1819. Cytochrome c apocytochrome-c-lyase (arm)
   Cytochrome c => pmet_r_4152  (mitochondrion)
   Genes: A0A0A8LB63_9SACH or A0A0A8LDM2_9SACH

1820. Cytochrome c apocytochrome-c-lyase (No2)
   pmet_r_4152 [mitochondrion] + 4.1459e-08 prot_A0A0A8LDM2 [cytoplasm] => ferroheme b [mitochondrion] + Apocytochrome c [mitochondrion]
   Genes: A0A0A8LDM2_9SACH

1821. Cytochrome c apocytochrome-c-lyase (reversible) (No2)
   4.1459e-08 prot_A0A0A8LDM2 [cytoplasm] + pmet_r_4152_REV [mitochondrion] => Cytochrome c [mitochondrion]
   Genes: A0A0A8LDM2_9SACH

1822. draw_prot_A0A0A8LB80
   26.6417 prot_pool => prot_A0A0A8LB80  (cytoplasm)
   Genes: A0A0A8LB80_9SACH

1823. draw_prot_A0A0A8LB94
   75.83 prot_pool => prot_A0A0A8LB94  (cytoplasm)
   Genes: A0A0A8LB94_9SACH

1824. leukotriene A4 hydrolase (No1)
   H2O + leukotriene A4 + 8.3417e-09 prot_A0A0A8LB94 => (5S,6S)-di-HETE  (cytoplasm)
   Genes: A0A0A8LB94_9SACH

1825. leukotriene A4 hydrolase (reversible) (No1)
   (5S,6S)-di-HETE + 8.3417e-09 prot_A0A0A8LB94 => H2O + leukotriene A4  (cytoplasm)
   Genes: A0A0A8LB94_9SACH

1826. leukotriene A4 hydrolase (No1)
   H2O + leukotriene A4 + 8.3417e-09 prot_A0A0A8LB94 => Delta(6)-trans,Delta(8)-cis-leukotriene B4  (cytoplasm)
   Genes: A0A0A8LB94_9SACH

1827. leukotriene A4 hydrolase (reversible) (No1)
   Delta(6)-trans,Delta(8)-cis-leukotriene B4 + 8.3417e-09 prot_A0A0A8LB94 => H2O + leukotriene A4  (cytoplasm)
   Genes: A0A0A8LB94_9SACH

1828. leukotriene A4 hydrolase (No1)
   H2O + leukotriene A4 + 8.3417e-09 prot_A0A0A8LB94 => leukotriene B4  (cytoplasm)
   Genes: A0A0A8LB94_9SACH

1829. leukotriene A4 hydrolase (reversible) (No1)
   leukotriene B4 + 8.3417e-09 prot_A0A0A8LB94 => H2O + leukotriene A4  (cytoplasm)
   Genes: A0A0A8LB94_9SACH

1830. leukotriene A4 hydrolase (No1)
   H2O [nucleus] + leukotriene A4 [nucleus] + 8.3417e-09 prot_A0A0A8LB94 [cytoplasm] => (5S,6S)-di-HETE [nucleus]
   Genes: A0A0A8LB94_9SACH

1831. leukotriene A4 hydrolase (reversible) (No1)
   (5S,6S)-di-HETE [nucleus] + 8.3417e-09 prot_A0A0A8LB94 [cytoplasm] => H2O [nucleus] + leukotriene A4 [nucleus]
   Genes: A0A0A8LB94_9SACH

1832. leukotriene A4 hydrolase (No1)
   H2O [nucleus] + leukotriene A4 [nucleus] + 8.3417e-09 prot_A0A0A8LB94 [cytoplasm] => Delta(6)-trans,Delta(8)-cis-leukotriene B4 [nucleus]
   Genes: A0A0A8LB94_9SACH

1833. leukotriene A4 hydrolase (reversible) (No1)
   Delta(6)-trans,Delta(8)-cis-leukotriene B4 [nucleus] + 8.3417e-09 prot_A0A0A8LB94 [cytoplasm] => H2O [nucleus] + leukotriene A4 [nucleus]
   Genes: A0A0A8LB94_9SACH

1834. leukotriene A4 hydrolase (No1)
   H2O [nucleus] + leukotriene A4 [nucleus] + 8.3417e-09 prot_A0A0A8LB94 [cytoplasm] => leukotriene B4 [nucleus]
   Genes: A0A0A8LB94_9SACH

1835. leukotriene A4 hydrolase (reversible) (No1)
   leukotriene B4 [nucleus] + 8.3417e-09 prot_A0A0A8LB94 [cytoplasm] => H2O [nucleus] + leukotriene A4 [nucleus]
   Genes: A0A0A8LB94_9SACH

1836. draw_prot_A0A0A8LBA1
   183.635 prot_pool => prot_A0A0A8LBA1  (cytoplasm)
   Genes: A0A0A8LBA1_9SACH

1837. draw_prot_A0A0A8LBA8
   46.0071 prot_pool => prot_A0A0A8LBA8  (cytoplasm)
   Genes: A0A0A8LBA8_9SACH

1838. draw_prot_A0A0A8LBC2
   114.587 prot_pool => prot_A0A0A8LBC2  (cytoplasm)
   Genes: A0A0A8LBC2_9SACH

1839. draw_prot_A0A0A8LBH3
   203.389 prot_pool => prot_A0A0A8LBH3  (cytoplasm)
   Genes: A0A0A8LBH3_9SACH

1840. draw_prot_A0A0A8LBH9
   62.7833 prot_pool => prot_A0A0A8LBH9  (cytoplasm)
   Genes: A0A0A8LBH9_9SACH

1841. draw_prot_A0A0A8LBJ1
   59.1616 prot_pool => prot_A0A0A8LBJ1  (cytoplasm)
   Genes: A0A0A8LBJ1_9SACH

1842. draw_prot_A0A0A8LBK2
   38.8262 prot_pool => prot_A0A0A8LBK2  (cytoplasm)
   Genes: A0A0A8LBK2_9SACH

1843. draw_prot_A0A0A8LBN1
   18.2256 prot_pool => prot_A0A0A8LBN1  (cytoplasm)
   Genes: A0A0A8LBN1_9SACH

1844. draw_prot_A0A0A8LBN3
   43.8025 prot_pool => prot_A0A0A8LBN3  (cytoplasm)
   Genes: A0A0A8LBN3_9SACH

1845. draw_prot_A0A0A8LBQ6
   49.6333 prot_pool => prot_A0A0A8LBQ6  (cytoplasm)
   Genes: A0A0A8LBQ6_9SACH

1846. draw_prot_A0A0A8LBQ8
   35.353 prot_pool => prot_A0A0A8LBQ8  (cytoplasm)
   Genes: A0A0A8LBQ8_9SACH

1847. draw_prot_A0A0A8LBR0
   51.9725 prot_pool => prot_A0A0A8LBR0  (cytoplasm)
   Genes: A0A0A8LBR0_9SACH

1848. draw_prot_A0A0A8LBX4
   102.419 prot_pool => prot_A0A0A8LBX4  (cytoplasm)
   Genes: A0A0A8LBX4_9SACH

1849. draw_prot_A0A0A8LBY1
   52.8409 prot_pool => prot_A0A0A8LBY1  (cytoplasm)
   Genes: A0A0A8LBY1_9SACH

1850. draw_prot_A0A0A8LBZ0
   60.5303 prot_pool => prot_A0A0A8LBZ0  (cytoplasm)
   Genes: A0A0A8LBZ0_9SACH

1851. draw_prot_A0A0A8LBZ4
   115.124 prot_pool => prot_A0A0A8LBZ4  (cytoplasm)
   Genes: A0A0A8LBZ4_9SACH

1852. draw_prot_A0A0A8LC08
   50.2303 prot_pool => prot_A0A0A8LC08  (cytoplasm)
   Genes: A0A0A8LC08_9SACH

1853. draw_prot_A0A0A8LC16
   52.1158 prot_pool => prot_A0A0A8LC16  (cytoplasm)
   Genes: A0A0A8LC16_9SACH

1854. draw_prot_A0A0A8LC25
   37.9353 prot_pool => prot_A0A0A8LC25  (cytoplasm)
   Genes: A0A0A8LC25_9SACH

1855. draw_prot_A0A0A8LC42
   55.6424 prot_pool => prot_A0A0A8LC42  (cytoplasm)
   Genes: A0A0A8LC42_9SACH

1856. draw_prot_A0A0A8LC82
   42.0389 prot_pool => prot_A0A0A8LC82  (cytoplasm)
   Genes: A0A0A8LC82_9SACH

1857. draw_prot_A0A0A8LCA1
   41.9828 prot_pool => prot_A0A0A8LCA1  (cytoplasm)
   Genes: A0A0A8LCA1_9SACH

1858. draw_prot_A0A0A8LCA9
   46.6998 prot_pool => prot_A0A0A8LCA9  (cytoplasm)
   Genes: A0A0A8LCA9_9SACH

1859. draw_prot_A0A0A8LCD8
   53.9684 prot_pool => prot_A0A0A8LCD8  (cytoplasm)
   Genes: A0A0A8LCD8_9SACH

1860. draw_prot_A0A0A8LCF3
   41.8599 prot_pool => prot_A0A0A8LCF3  (cytoplasm)
   Genes: A0A0A8LCF3_9SACH

1861. draw_prot_A0A0A8LCF5
   41.4515 prot_pool => prot_A0A0A8LCF5  (cytoplasm)
   Genes: A0A0A8LCF5_9SACH

1862. draw_prot_A0A0A8LCH2
   44.3173 prot_pool => prot_A0A0A8LCH2  (cytoplasm)
   Genes: A0A0A8LCH2_9SACH

1863. draw_prot_A0A0A8LCI6
   53.3101 prot_pool => prot_A0A0A8LCI6  (cytoplasm)
   Genes: A0A0A8LCI6_9SACH

1864. draw_prot_A0A0A8LCL2
   46.3254 prot_pool => prot_A0A0A8LCL2  (cytoplasm)
   Genes: A0A0A8LCL2_9SACH

1865. draw_prot_A0A0A8LCM1
   24.8525 prot_pool => prot_A0A0A8LCM1  (cytoplasm)
   Genes: A0A0A8LCM1_9SACH

1866. draw_prot_A0A0A8LCQ0
   32.8183 prot_pool => prot_A0A0A8LCQ0  (cytoplasm)
   Genes: A0A0A8LCQ0_9SACH

1867. draw_prot_A0A0A8LCQ6
   40.0786 prot_pool => prot_A0A0A8LCQ6  (cytoplasm)
   Genes: A0A0A8LCQ6_9SACH

1868. draw_prot_A0A0A8LCR1
   47.0873 prot_pool => prot_A0A0A8LCR1  (cytoplasm)
   Genes: A0A0A8LCR1_9SACH

1869. draw_prot_A0A0A8LCR6
   20.0162 prot_pool => prot_A0A0A8LCR6  (cytoplasm)
   Genes: A0A0A8LCR6_9SACH

1870. draw_prot_A0A0A8LCS5
   21.2928 prot_pool => prot_A0A0A8LCS5  (cytoplasm)
   Genes: A0A0A8LCS5_9SACH

1871. nucleoside-triphosphate diphosphohydrolase (No1)
   H2O + ribonucleoside 5'-triphosphate + 6.1866e-07 prot_A0A0A8LCS5 => diphosphate + H+ + ribonucleoside 5'-phosphate  (cytoplasm)
   Genes: A0A0A8LCS5_9SACH

1872. dTTP diphosphohydrolase (No1)
   dTTP + H2O + 6.1866e-07 prot_A0A0A8LCS5 => diphosphate + dTMP + H+  (cytoplasm)
   Genes: A0A0A8LCS5_9SACH

1873. Inosine triphosphate pyrophosphatase (ITPase) (Inosine triphosphatase) (EC 3.6.1.9) (Hydroxylaminopurine sensitivity protein 1) (Non-canonical purine NTP pyrophosphatase) (Non-standard purine NTP pyrophosphatase) (Nucleoside-triphosphate diphosphatase) (Nucleoside-triphosphate pyrophosphatase) (NTPase) (No1)
   H2O + 2'-deoxyribonucleoside 5'-triphosphate + 6.1866e-07 prot_A0A0A8LCS5 => diphosphate + H+ + 2'-deoxyribonucleoside 5'-phosphate  (cytoplasm)
   Genes: A0A0A8LCS5_9SACH

1874. Inosine triphosphate pyrophosphatase (ITPase) (Inosine triphosphatase) (EC 3.6.1.9) (Hydroxylaminopurine sensitivity protein 1) (Non-canonical purine NTP pyrophosphatase) (Non-standard purine NTP pyrophosphatase) (Nucleoside-triphosphate diphosphatase) (Nucleoside-triphosphate pyrophosphatase) (NTPase) (reversible) (No1)
   diphosphate + H+ + 2'-deoxyribonucleoside 5'-phosphate + 3.5162e-06 prot_A0A0A8LCS5 => H2O + 2'-deoxyribonucleoside 5'-triphosphate  (cytoplasm)
   Genes: A0A0A8LCS5_9SACH

1875. draw_prot_A0A0A8LCU6
   54.1096 prot_pool => prot_A0A0A8LCU6  (cytoplasm)
   Genes: A0A0A8LCU6_9SACH

1876. draw_prot_A0A0A8LCU9
   22.6464 prot_pool => prot_A0A0A8LCU9  (cytoplasm)
   Genes: A0A0A8LCU9_9SACH

1877. draw_prot_A0A0A8LCV0
   25.0967 prot_pool => prot_A0A0A8LCV0  (cytoplasm)
   Genes: A0A0A8LCV0_9SACH

1878. draw_prot_A0A0A8LCW9
   44.2395 prot_pool => prot_A0A0A8LCW9  (cytoplasm)
   Genes: A0A0A8LCW9_9SACH

1879. draw_prot_A0A0A8LCX8
   85.9447 prot_pool => prot_A0A0A8LCX8  (cytoplasm)
   Genes: A0A0A8LCX8_9SACH

1880. draw_prot_A0A0A8LD24
   23.9091 prot_pool => prot_A0A0A8LD24  (cytoplasm)
   Genes: A0A0A8LD24_9SACH

1881. draw_prot_A0A0A8LD49
   40.9052 prot_pool => prot_A0A0A8LD49  (cytoplasm)
   Genes: A0A0A8LD49_9SACH

1882. draw_prot_A0A0A8LD68
   27.0061 prot_pool => prot_A0A0A8LD68  (cytoplasm)
   Genes: A0A0A8LD68_9SACH

1883. draw_prot_A0A0A8LD85
   56.281 prot_pool => prot_A0A0A8LD85  (cytoplasm)
   Genes: A0A0A8LD85_9SACH

1884. 3-Hydroxy-2-methylpropanoyl-CoA hydrolase (No1)
   H2O [mitochondrion] + 3-hydroxy-2-methylpropanoyl-CoA [mitochondrion] + 1.0443e-06 prot_A0A0A8LD85 [cytoplasm] => CoA [mitochondrion] + H+ [mitochondrion] + 3-hydroxy-2-methylpropanoate [mitochondrion]
   Genes: A0A0A8LD85_9SACH

1885. 3-Hydroxy-2-methylpropanoyl-CoA hydrolase (reversible) (No1)
   CoA [mitochondrion] + H+ [mitochondrion] + 3-hydroxy-2-methylpropanoate [mitochondrion] + 1.0443e-06 prot_A0A0A8LD85 [cytoplasm] => H2O [mitochondrion] + 3-hydroxy-2-methylpropanoyl-CoA [mitochondrion]
   Genes: A0A0A8LD85_9SACH

1886. draw_prot_A0A0A8LDB3
   98.8114 prot_pool => prot_A0A0A8LDB3  (cytoplasm)
   Genes: A0A0A8LDB3_9SACH

1887. draw_prot_A0A0A8LDD2
   67.2188 prot_pool => prot_A0A0A8LDD2  (cytoplasm)
   Genes: A0A0A8LDD2_9SACH

1888. draw_prot_A0A0A8LDD9
   76.9057 prot_pool => prot_A0A0A8LDD9  (cytoplasm)
   Genes: A0A0A8LDD9_9SACH

1889. draw_prot_A0A0A8LDE1
   20.7442 prot_pool => prot_A0A0A8LDE1  (cytoplasm)
   Genes: A0A0A8LDE1_9SACH

1890. draw_prot_A0A0A8LDE6
   26.8977 prot_pool => prot_A0A0A8LDE6  (cytoplasm)
   Genes: A0A0A8LDE6_9SACH

1891. draw_prot_A0A0A8LDF2
   37.4721 prot_pool => prot_A0A0A8LDF2  (cytoplasm)
   Genes: A0A0A8LDF2_9SACH

1892. draw_prot_A0A0A8LDJ8
   114.897 prot_pool => prot_A0A0A8LDJ8  (cytoplasm)
   Genes: A0A0A8LDJ8_9SACH

1893. draw_prot_A0A0A8LDL4
   55.7331 prot_pool => prot_A0A0A8LDL4  (cytoplasm)
   Genes: A0A0A8LDL4_9SACH

1894. draw_prot_A0A0A8LDM2
   29.8503 prot_pool => prot_A0A0A8LDM2  (cytoplasm)
   Genes: A0A0A8LDM2_9SACH

1895. draw_prot_A0A0A8LDM4
   107.455 prot_pool => prot_A0A0A8LDM4  (cytoplasm)
   Genes: A0A0A8LDM4_9SACH

1896. draw_prot_A0A0A8LDP4
   54.636 prot_pool => prot_A0A0A8LDP4  (cytoplasm)
   Genes: A0A0A8LDP4_9SACH

1897. draw_prot_A0A0A8LDR8
   35.9979 prot_pool => prot_A0A0A8LDR8  (cytoplasm)
   Genes: A0A0A8LDR8_9SACH

1898. draw_prot_A0A0A8LDS5
   54.6259 prot_pool => prot_A0A0A8LDS5  (cytoplasm)
   Genes: A0A0A8LDS5_9SACH

1899. draw_prot_A0A0A8LDV9
   57.4313 prot_pool => prot_A0A0A8LDV9  (cytoplasm)
   Genes: A0A0A8LDV9_9SACH

1900. draw_prot_A0A0A8LDW0
   47.5126 prot_pool => prot_A0A0A8LDW0  (cytoplasm)
   Genes: A0A0A8LDW0_9SACH

1901. ADP-ribose 2,3-cyclic phosphodiesterase, EC 3.1.4.37
   2',3'-cyclic AMP + H+ + H2O => adenosine 2'-phosphate  (cytoplasm)
   Genes: A0A0A8LD70_9SACH

1902. alkaline phosphatase, EC 3.1.3.-
   adenosine 2'-phosphate + H2O => adenosine + phosphate  (cytoplasm)
   Note: NOTES: added after the Biolog update (PR #149); rhea:37343;adenosine 2'-phosphate_P Source

1903. Adenosine- 2'-Monophosphate transport in via proton symport (reversible)
   adenosine 2'-phosphate [cytoplasm] + H+ [cytoplasm] => H+ [extracellular] + adenosine 2'-phosphate [extracellular]
   Note: NOTES: added after the Biolog update (PR #149); seed:rxn05721;CMP_P Source

1904. Adenosine- 2'-Monophosphate transport in via proton symport
   H+ [extracellular] + adenosine 2'-phosphate [extracellular] => adenosine 2'-phosphate [cytoplasm] + H+ [cytoplasm]
   Note: NOTES: added after the Biolog update (PR #149); seed:rxn05721;CMP_P Source

1905. D-arabinose 1-dehydrogenase (NAD), EC 1.1.1.116
   D-arabinose + NAD => D-arabinono-1,4-lactone + H+ + NADH  (cytoplasm)
   Genes: A0A0A8LDT8_9SACH

1906. deoxyhypusine synthase, cytosolic/mitochondrial, EC 2.5.1.46
   H2O [cytoplasm] + spermidine [cytoplasm] + ubiquinone-6 [mitochondrion] => 4-aminobutanal [cytoplasm] + trimethylenediamine [cytoplasm] + ubiquinol-6 [mitochondrion]
   Genes: A0A0A8L0K6_9SACH

1907. 4-aminobutanal transport
   4-aminobutanal [cytoplasm] => 4-aminobutanal [mitochondrion]

1908. 4-aminobutanal transport (reversible)
   4-aminobutanal [mitochondrion] => 4-aminobutanal [cytoplasm]

1909. 4-aminobutanal:NAD+ 1-oxidoreductase; 4-aminobutyraldehyde:NAD+ oxidoreductase, EC 1.2.1.3
   4-aminobutanal + H2O + NAD => gamma-aminobutyrate + 2 H+ + NADH  (cytoplasm)
   Genes: A0A0A8LAI3_9SACH
   Note: NOTES: added after new annotation (PR #142)

1910. geranylgeranyltranstransferase
   geranylgeranyl diphosphate + isopentenyl diphosphate => diphosphate + pentaprenyl diphosphate  (cytoplasm)

1911. pentaprenyl diphosphate transport
   pentaprenyl diphosphate [cytoplasm] => pentaprenyl diphosphate [mitochondrion]

1912. pentaprenyl diphosphate transport (reversible)
   pentaprenyl diphosphate [mitochondrion] => pentaprenyl diphosphate [cytoplasm]

1913. glucosamine-6-phosphate deaminase
   alpha-D-glucosamine 6-phosphate + H2O => ammonium + D-fructose 6-phosphate  (cytoplasm)

1914. D-tagatose 6-phosphate 4-epimerase (reversible)
   D-fructose 6-phosphate => D-tagatofuranose 6-phosphate  (cytoplasm)
   Note: NOTES: added after the Biolog update (PR #149); D-tagatose_C Source

1915. D-tagatose 6-phosphate 4-epimerase
   D-tagatofuranose 6-phosphate => D-fructose 6-phosphate  (cytoplasm)
   Note: NOTES: added after the Biolog update (PR #149); D-tagatose_C Source

1916. glutathione peroxidase, mitochondria
   2 glutathione + hydrogen peroxide => glutathione disulfide + 2 H2O  (mitochondrion)
   Genes: A0A0A8L2W9_9SACH

1917. glutathione peroxidase, mitochondria (reversible)
   glutathione disulfide + 2 H2O => 2 glutathione + hydrogen peroxide  (mitochondrion)
   Genes: A0A0A8L2W9_9SACH

1918. L-asparaginase, EC 3.5.1.1
   H2O + L-asparagine => ammonium + L-aspartate  (extracellular)
   Genes: A0A0A8L479_9SACH

1919. L-tyrosine N-formyltransferase
   10-formyl-THF + L-tyrosine => H+ + N-formyl-L-tyrosine + THF  (cytoplasm)
   Genes: A0A0A8L1U1_9SACH

1920. spontaneous cis-aconitate(3-) to trans-aconitate
   cis-aconitate => trans-aconitate  (mitochondrion)

1921. spontaneous cis-aconitate(3-) to trans-aconitate (reversible)
   trans-aconitate => cis-aconitate  (mitochondrion)

1922. spontaneous cis-aconitate(3-) to trans-aconitate
   cis-aconitate => trans-aconitate  (cytoplasm)

1923. spontaneous cis-aconitate(3-) to trans-aconitate (reversible)
   trans-aconitate => cis-aconitate  (cytoplasm)

1924. xanthine phosphoribosyltransferase, EC 2.4.2.-
   9H-xanthine + PRPP => diphosphate + xanthosine-5-phosphate  (cytoplasm)
   Genes: A0A0A8L039_9SACH

1925. 3-hydroxyacyl-thioester dehydratase (trans-but-2-enoyl-ACP), EC 4.2.1.-
   3-hydroxybutanoyl-ACP => H2O + trans-but-2-enoyl-ACP  (mitochondrion)
   Genes: A0A0A8L134_9SACH

1926. 3-hydroxyacyl-thioester dehydratase (trans-but-2-enoyl-ACP) (reversible), EC 4.2.1.-
   H2O + trans-but-2-enoyl-ACP => 3-hydroxybutanoyl-ACP  (mitochondrion)
   Genes: A0A0A8L134_9SACH

1927. 3-hydroxyacyl-thioester dehydratase (trans-hex-2-enoyl-ACP), EC 4.2.1.-
   3-hydroxyhexanoyl-ACP => H2O + trans-hex-2-enoyl-ACP  (mitochondrion)
   Genes: A0A0A8L134_9SACH

1928. 3-hydroxyacyl-thioester dehydratase (trans-hex-2-enoyl-ACP) (reversible), EC 4.2.1.-
   H2O + trans-hex-2-enoyl-ACP => 3-hydroxyhexanoyl-ACP  (mitochondrion)
   Genes: A0A0A8L134_9SACH

1929. 3-hydroxyacyl-thioester dehydratase (trans-oct-2-enoyl-ACP), EC 4.2.1.-
   3-hydroxyoctanoyl-ACP => H2O + trans-oct-2-enoyl-ACP  (mitochondrion)
   Genes: A0A0A8L134_9SACH

1930. 3-hydroxyacyl-thioester dehydratase (trans-oct-2-enoyl-ACP) (reversible), EC 4.2.1.-
   H2O + trans-oct-2-enoyl-ACP => 3-hydroxyoctanoyl-ACP  (mitochondrion)
   Genes: A0A0A8L134_9SACH

1931. fatty-acid--CoA ligase (behenate), ER membrane
   CoA + ATP + behenate => docosanoyl-CoA + AMP + diphosphate  (endoplasmic reticulum membrane)
   Genes: A0A0A8L243_9SACH

1932. fatty-acid--CoA ligase (behenate), ER membrane (reversible)
   docosanoyl-CoA + AMP + diphosphate => CoA + ATP + behenate  (endoplasmic reticulum membrane)
   Genes: A0A0A8L243_9SACH

1933. docosanoyl-CoA transport, cytoplasm-ER membrane (reversible)
   docosanoyl-CoA [endoplasmic reticulum membrane] => docosanoyl-CoA [cytoplasm]

1934. docosanoyl-CoA transport, cytoplasm-ER membrane
   docosanoyl-CoA [cytoplasm] => docosanoyl-CoA [endoplasmic reticulum membrane]

1935. docosanoyl-CoA transport, lipid particle-cytoplasm (reversible)
   docosanoyl-CoA [cytoplasm] => docosanoyl-CoA [lipid particle]

1936. docosanoyl-CoA transport, lipid particle-cytoplasm
   docosanoyl-CoA [lipid particle] => docosanoyl-CoA [cytoplasm]

1937. docosanoyl-CoA transport, cell envelope-cytoplasm (reversible)
   docosanoyl-CoA [cytoplasm] => docosanoyl-CoA [cell envelope]

1938. docosanoyl-CoA transport, cell envelope-cytoplasm
   docosanoyl-CoA [cell envelope] => docosanoyl-CoA [cytoplasm]

1939. fatty-acid--CoA ligase (behenate), lipid particle (reversible)
   diphosphate + AMP + docosanoyl-CoA => CoA + ATP + behenate  (lipid particle)
   Genes: A0A0A8L243_9SACH

1940. fatty-acid--CoA ligase (behenate), lipid particle
   CoA + ATP + behenate => diphosphate + AMP + docosanoyl-CoA  (lipid particle)
   Genes: A0A0A8L243_9SACH

1941. fatty-acid--CoA ligase (lignoceric acid), ER membrane
   CoA + ATP + lignoceric acid => tetracosanoyl-CoA + AMP + diphosphate  (endoplasmic reticulum membrane)
   Genes: A0A0A8L243_9SACH

1942. fatty-acid--CoA ligase (lignoceric acid), ER membrane (reversible)
   tetracosanoyl-CoA + AMP + diphosphate => CoA + ATP + lignoceric acid  (endoplasmic reticulum membrane)
   Genes: A0A0A8L243_9SACH

1943. lignoceric acid transport, ER membrane-lipid particle
   lignoceric acid [endoplasmic reticulum membrane] => lignoceric acid [lipid particle]

1944. fatty-acid--CoA ligase (lignoceric acid), lipid particle
   CoA + ATP + lignoceric acid => diphosphate + AMP + tetracosanoyl-CoA  (lipid particle)
   Genes: A0A0A8L243_9SACH

1945. tetracosanoyl-CoA transport, lipid particle-cytoplasm
   tetracosanoyl-CoA [lipid particle] => tetracosanoyl-CoA [cytoplasm]

1946. tetracosanoyl-CoA transport
   tetracosanoyl-CoA [cytoplasm] => tetracosanoyl-CoA [endoplasmic reticulum]

1947. tetracosanoyl-CoA transport (reversible)
   tetracosanoyl-CoA [endoplasmic reticulum] => tetracosanoyl-CoA [cytoplasm]

1948. tetracosanoyl-CoA transport, cytoplasm-ER membrane
   tetracosanoyl-CoA [cytoplasm] => tetracosanoyl-CoA [endoplasmic reticulum membrane]

1949. tetracosanoyl-CoA transport, cytoplasm-ER membrane (reversible)
   tetracosanoyl-CoA [endoplasmic reticulum membrane] => tetracosanoyl-CoA [cytoplasm]

1950. tetracosanoyl-CoA transport, lipid particle-cytoplasm (reversible)
   tetracosanoyl-CoA [cytoplasm] => tetracosanoyl-CoA [lipid particle]

1951. fatty-acid--CoA ligase (lignoceric acid), lipid particle (reversible)
   diphosphate + AMP + tetracosanoyl-CoA => CoA + ATP + lignoceric acid  (lipid particle)
   Genes: A0A0A8L243_9SACH

1952. lignoceric acid transport, ER membrane-lipid particle (reversible)
   lignoceric acid [lipid particle] => lignoceric acid [endoplasmic reticulum membrane]

1953. lignoceric acid transport, ER membrane-ER
   lignoceric acid [endoplasmic reticulum membrane] => lignoceric acid [endoplasmic reticulum]

1954. lignoceric acid transport, ER membrane-ER (reversible)
   lignoceric acid [endoplasmic reticulum] => lignoceric acid [endoplasmic reticulum membrane]

1955. lignoceric acid transport, cell envelope-ER membrane (reversible)
   lignoceric acid [endoplasmic reticulum membrane] => lignoceric acid [cell envelope]

1956. lignoceric acid transport, cell envelope-ER membrane
   lignoceric acid [cell envelope] => lignoceric acid [endoplasmic reticulum membrane]

1957. tetracosanoyl-CoA transport, cell envelope-cytoplasm (reversible)
   tetracosanoyl-CoA [cytoplasm] => tetracosanoyl-CoA [cell envelope]

1958. tetracosanoyl-CoA transport, cell envelope-cytoplasm
   tetracosanoyl-CoA [cell envelope] => tetracosanoyl-CoA [cytoplasm]

1959. fatty-acid--CoA ligase (cerotic acid), ER membrane
   CoA + ATP + cerotic acid => hexacosanoyl-CoA + AMP + diphosphate  (endoplasmic reticulum membrane)
   Genes: A0A0A8L243_9SACH

1960. fatty-acid--CoA ligase (cerotic acid), ER membrane (reversible)
   hexacosanoyl-CoA + AMP + diphosphate => CoA + ATP + cerotic acid  (endoplasmic reticulum membrane)
   Genes: A0A0A8L243_9SACH

1961. cerotic acid transport, ER membrane-lipid particle
   cerotic acid [endoplasmic reticulum membrane] => cerotic acid [lipid particle]

1962. fatty-acid--CoA ligase (cerotic acid), lipid particle
   CoA + ATP + cerotic acid => diphosphate + AMP + hexacosanoyl-CoA  (lipid particle)
   Genes: A0A0A8L243_9SACH

1963. hexacosanoyl-CoA transport, lipid particle-cytoplasm
   hexacosanoyl-CoA [lipid particle] => hexacosanoyl-CoA [cytoplasm]

1964. hexacosanoyl-CoA transport
   hexacosanoyl-CoA [cytoplasm] => hexacosanoyl-CoA [endoplasmic reticulum]

1965. hexacosanoyl-CoA transport (reversible)
   hexacosanoyl-CoA [endoplasmic reticulum] => hexacosanoyl-CoA [cytoplasm]

1966. hexacosanoyl-CoA transport, cytoplasm-ER membrane
   hexacosanoyl-CoA [cytoplasm] => hexacosanoyl-CoA [endoplasmic reticulum membrane]

1967. hexacosanoyl-CoA transport, cytoplasm-ER membrane (reversible)
   hexacosanoyl-CoA [endoplasmic reticulum membrane] => hexacosanoyl-CoA [cytoplasm]

1968. hexacosanoyl-CoA transport, lipid particle-cytoplasm (reversible)
   hexacosanoyl-CoA [cytoplasm] => hexacosanoyl-CoA [lipid particle]

1969. fatty-acid--CoA ligase (cerotic acid), lipid particle (reversible)
   diphosphate + AMP + hexacosanoyl-CoA => CoA + ATP + cerotic acid  (lipid particle)
   Genes: A0A0A8L243_9SACH